Glycolysis / Gluconeogenesis - Klebsiella pneumoniae subsp. pneumoniae 1084 (serotype K1)
KEGG pathway kpp00010
Organism: Klebsiella pneumoniae subsp. pneumoniae 1084 (serotype K1) (Prokaryotes > Bacteria > Enterobacteria > Klebsiella)
Projected from a reference pathway through KEGG orthologs, so not all of it need apply to this organism.
Class: Metabolism > Carbohydrate metabolism

Glycolysis is the process of converting glucose into pyruvate and generating small amounts of ATP (energy) and NADH (reducing power). It is a central pathway that produces important precursor metabolites: six-carbon compounds of glucose-6P and fructose-6P and three-carbon compounds of glycerone-P, glyceraldehyde-3P, glycerate-3P, phosphoenolpyruvate, and pyruvate. Acetyl-CoA, another important precursor metabolite, is produced by oxidative decarboxylation of pyruvate. When the enzyme genes of this pathway are examined in completely sequenced genomes, the reaction steps of three-carbon compounds from glycerone-P to pyruvate form a conserved core module, which is found in almost all organisms and which sometimes contains operon structures in bacterial genomes. Gluconeogenesis is a synthesis pathway of glucose from noncarbohydrate precursors. It is essentially a reversal of glycolysis with minor variations of alternative paths.

Glycolysis (Embden-Meyerhof pathway), glucose => pyruvate (module M00001, complete in this genome)
Step 1: alpha-D-Glucose => alpha-D-Glucose 6-phosphate. ATP + alpha-D-Glucose <=> ADP + alpha-D-Glucose 6-phosphate (R01786, EC 2.7.1.2). Catalysed by glucokinase: A79E_1363.
Step 2: alpha-D-Glucose 6-phosphate <=> D-Fructose 6-phosphate (R13199, EC 5.3.1.9). Catalysed by glucose-6-phosphate isomerase: A79E_4779.
Step 3: D-Fructose 6-phosphate => D-Fructose 1,6-bisphosphate. ATP + D-Fructose 6-phosphate <=> ADP + D-Fructose 1,6-bisphosphate (R00756, EC 2.7.1.11). Catalysed by 6-phosphofructokinase 1: A79E_4965, A79E_4995; 6-phosphofructokinase 2: A79E_2056.
Step 4: D-Fructose 1,6-bisphosphate <=> Glycerone phosphate + D-Glyceraldehyde 3-phosphate (R01068, EC 4.1.2.13). Catalysed by fructose-bisphosphate aldolase, class II: A79E_3936, A79E_4992, A79E_0752; fructose-bisphosphate aldolase, class I: A79E_1558.
Step 5: Glycerone phosphate <=> D-Glyceraldehyde 3-phosphate. D-Glyceraldehyde 3-phosphate <=> Glycerone phosphate (R01015, EC 5.3.1.1). Catalysed by triosephosphate isomerase (TIM): A79E_0108.
Step 6: D-Glyceraldehyde 3-phosphate <=> 3-Phospho-D-glyceroyl phosphate. D-Glyceraldehyde 3-phosphate + Orthophosphate + NAD+ <=> 3-Phospho-D-glyceroyl phosphate + NADH + H+ (R01061, EC 1.2.1.12). Catalysed by glyceraldehyde 3-phosphate dehydrogenase (phosphorylating): A79E_2735, A79E_2990.
Step 7: 3-Phospho-D-glyceroyl phosphate <=> 3-Phospho-D-glycerate. ATP + 3-Phospho-D-glycerate <=> ADP + 3-Phospho-D-glyceroyl phosphate (R01512, EC 2.7.2.3). Catalysed by phosphoglycerate kinase: A79E_0751.
Step 8: 3-Phospho-D-glycerate <=> 2-Phospho-D-glycerate. 2-Phospho-D-glycerate <=> 3-Phospho-D-glycerate (R01518, EC 5.4.2.11, 5.4.2.12). Catalysed by 2,3-bisphosphoglycerate-dependent phosphoglycerate mutase: A79E_3477; 2,3-bisphosphoglycerate-independent phosphoglycerate mutase: A79E_0159; 2,3-bisphosphoglycerate-dependent phosphoglycerate mutase: A79E_4298.
Step 9: 2-Phospho-D-glycerate <=> Phosphoenolpyruvate. 2-Phospho-D-glycerate <=> Phosphoenolpyruvate + H2O (R00658, EC 4.2.1.11). Catalysed by enolase 1/2/3: A79E_0974.
Step 10: Phosphoenolpyruvate => Pyruvate. ATP + Pyruvate <=> ADP + Phosphoenolpyruvate (R00200, EC 2.7.1.40). Catalysed by pyruvate kinase: A79E_1863, A79E_2110.

Gluconeogenesis, oxaloacetate => fructose-6P (module M00003, complete in this genome)
Step 1: Oxaloacetate => Phosphoenolpyruvate. ATP + Oxaloacetate <=> ADP + Phosphoenolpyruvate + CO2 (R00341, EC 4.1.1.49). Catalysed by phosphoenolpyruvate carboxykinase (ATP): A79E_1954, A79E_0340.
Step 2: Phosphoenolpyruvate <=> 2-Phospho-D-glycerate. Reaction R00658 (A79E_0974), as in step 9 of module M00001.
Step 3: 2-Phospho-D-glycerate <=> 3-Phospho-D-glycerate. Reaction R01518 (A79E_3477, A79E_0159, A79E_4298), as in step 8 of module M00001.
Step 4: 3-Phospho-D-glycerate <=> 3-Phospho-D-glyceroyl phosphate. Reaction R01512 (A79E_0751), as in step 7 of module M00001.
Step 5: 3-Phospho-D-glyceroyl phosphate <=> D-Glyceraldehyde 3-phosphate. Reaction R01061 (A79E_2735, A79E_2990), as in step 6 of module M00001.
Step 6: D-Glyceraldehyde 3-phosphate <=> Glycerone phosphate. Reaction R01015 (A79E_0108), as in step 5 of module M00001.
Step 7: Glycerone phosphate + D-Glyceraldehyde 3-phosphate <=> D-Fructose 1,6-bisphosphate. Reaction R01068 (A79E_3936, A79E_4992, A79E_0752, A79E_1558), as in step 4 of module M00001.
Step 8: D-Fructose 1,6-bisphosphate => D-Fructose 6-phosphate. D-Fructose 1,6-bisphosphate + H2O <=> D-Fructose 6-phosphate + Orthophosphate (R00762, EC 3.1.3.11). Catalysed by fructose-1,6-bisphosphatase II: A79E_0112; fructose-1,6-bisphosphatase I: A79E_4572.

Pyruvate oxidation, pyruvate => acetyl-CoA (module M00307, complete in this genome)
Step 1: Pyruvate + Thiamin diphosphate => 2-(alpha-Hydroxyethyl)thiamine diphosphate. Pyruvate + Thiamin diphosphate <=> 2-(alpha-Hydroxyethyl)thiamine diphosphate + CO2 (R00014, EC 1.2.4.1). Catalysed by pyruvate dehydrogenase E1 component: A79E_4180.
Step 2: 2-(alpha-Hydroxyethyl)thiamine diphosphate + Enzyme N6-(lipoyl)lysine <=> [Dihydrolipoyllysine-residue acetyltransferase] S-acetyldihydrolipoyllysine + Thiamin diphosphate (R03270, EC 1.2.4.1). Catalysed by pyruvate dehydrogenase E1 component: A79E_4180.
Step 3: [Dihydrolipoyllysine-residue acetyltransferase] S-acetyldihydrolipoyllysine <=> Acetyl-CoA + Enzyme N6-(dihydrolipoyl)lysine. Acetyl-CoA + Enzyme N6-(dihydrolipoyl)lysine <=> CoA + [Dihydrolipoyllysine-residue acetyltransferase] S-acetyldihydrolipoyllysine (R02569, EC 2.3.1.12). Catalysed by pyruvate dehydrogenase E2 component (dihydrolipoyllysine-residue acetyltransferase): A79E_4020, A79E_4179.
  Alternative to steps 1-3: Pyruvate => Acetyl-CoA. Pyruvate + CoA + NAD+ <=> Acetyl-CoA + CO2 + NADH + H+ (R00209, EC 1.2.1.104). Catalysed by pyruvate dehydrogenase E1 component: A79E_4180; dihydrolipoyl dehydrogenase: A79E_4021, A79E_4178; pyruvate dehydrogenase E2 component (dihydrolipoyllysine-residue acetyltransferase): A79E_4020, A79E_4179. Alternatively: 2 Reduced ferredoxin + Acetyl-CoA + CO2 + 2 H+ <=> 2 Oxidized ferredoxin + Pyruvate + CoA (R01196, EC 1.2.7.1). Catalysed by pyruvate-ferredoxin/flavodoxin oxidoreductase: A79E_2785. Alternatively: Pyruvate + CoA + Oxidized flavodoxin <=> Acetyl-CoA + CO2 + Reduced flavodoxin (R10866, EC 1.2.8.1). Catalysed by pyruvate-ferredoxin/flavodoxin oxidoreductase: A79E_2785.
Step 4: Enzyme N6-(dihydrolipoyl)lysine <=> Enzyme N6-(lipoyl)lysine. Enzyme N6-(dihydrolipoyl)lysine + NAD+ <=> Enzyme N6-(lipoyl)lysine + NADH + H+ (R07618, EC 1.8.1.4). Catalysed by dihydrolipoyl dehydrogenase: A79E_4021, A79E_4178.

Further reactions
  alpha-D-Glucose <=> beta-D-Glucose (R01602, EC 5.1.3.3). Catalysed by aldose 1-epimerase: A79E_3476.
  beta-D-Glucose => beta-D-Glucose 6-phosphate. ATP + beta-D-Glucose <=> ADP + beta-D-Glucose 6-phosphate (R01600, EC 2.7.1.2). Catalysed by glucokinase: A79E_1363.
  alpha-D-Glucose 6-phosphate <=> beta-D-Glucose 6-phosphate (R02739, EC 5.1.3.15, 5.3.1.9). Catalysed by glucose-6-phosphate 1-epimerase: A79E_2991; glucose-6-phosphate isomerase: A79E_4779.
  alpha-D-Glucose 6-phosphate <=> beta-D-Fructose 6-phosphate (R02740, EC 5.3.1.9). Catalysed by glucose-6-phosphate isomerase: A79E_4779.
  Pyruvate <=> Phosphoenolpyruvate. ATP + Pyruvate + H2O <=> AMP + Phosphoenolpyruvate + Orthophosphate (R00199, EC 2.7.9.2). Catalysed by pyruvate, water dikinase: A79E_2080.
  Acetate => Acetyl-CoA. ATP + Acetate + CoA <=> AMP + Diphosphate + Acetyl-CoA (R00235, EC 6.2.1.1). Catalysed by acetyl-CoA synthetase: A79E_4710.
  Acetaldehyde <=> Acetate. Acetaldehyde + NADP+ + H2O <=> Acetate + NADPH + H+ (R00711, EC 1.2.1.-). Catalysed by aldehyde dehydrogenase: A79E_1108.
  (S)-Lactate <=> Pyruvate. (S)-Lactate + NAD+ <=> Pyruvate + NADH + H+ (R00703, EC 1.1.1.27). Catalysed by L-lactate dehydrogenase: A79E_2596.
  Ethanol <=> Acetaldehyde. Ethanol + NADP+ <=> Acetaldehyde + NADPH + H+ (R00746, EC 1.1.1.2). Catalysed by alcohol/geraniol dehydrogenase (NADP+): A79E_4513; alcohol dehydrogenase (NADP+): A79E_0084.
  Ethanol <=> Acetaldehyde. Ethanol + NAD+ <=> Acetaldehyde + NADH + H+ (R00754, EC 1.1.1.1). Catalysed by alcohol dehydrogenase: A79E_4981; S-(hydroxymethyl)glutathione dehydrogenase / alcohol dehydrogenase: A79E_2296; alcohol dehydrogenase: A79E_1312; acetaldehyde dehydrogenase / alcohol dehydrogenase: A79E_2038.
  D-Glucose 1-phosphate => alpha-D-Glucose. D-Glucose 1-phosphate + H2O <=> alpha-D-Glucose + Orthophosphate (R00947, EC 3.1.3.10). Catalysed by glucose-1-phosphatase: A79E_3206; glucose-1-phosphatase: A79E_5008.
  D-Glucose 1-phosphate <=> alpha-D-Glucose 6-phosphate (R00959, EC 5.4.2.2). Catalysed by phosphoglucomutase: A79E_3527.
  D-Glucose => alpha-D-Glucose 6-phosphate. Protein N(pi)-phospho-L-histidine + D-Glucose <=> Protein histidine + alpha-D-Glucose 6-phosphate (R02738, EC 2.7.1.199). Catalysed by sugar PTS system EIIA component: A79E_1336; glucose PTS system EIICB or EIICBA component: A79E_3131; maltose/glucose PTS system EIICB component: A79E_2725.
  Salicin => Salicin 6-phosphate. Protein N(pi)-phospho-L-histidine + Salicin <=> Protein histidine + Salicin 6-phosphate (R04394, EC 2.7.1.-). Catalysed by beta-glucoside (arbutin/salicin/cellobiose) PTS system EIICB component: A79E_1046; sugar PTS system EIIA component: A79E_1336.
  Salicin 6-phosphate => beta-D-Glucose 6-phosphate. Salicin 6-phosphate + H2O <=> Salicyl alcohol + beta-D-Glucose 6-phosphate (R05134, EC 3.2.1.86). Catalysed by 6-phospho-beta-glucosidase: A79E_4548, A79E_2874, A79E_2952; 6-phospho-beta-glucosidase: A79E_1277, A79E_1027, A79E_1045, A79E_1527, A79E_3393, A79E_0775, A79E_0858.
  Arbutin => Arbutin 6-phosphate. Protein N(pi)-phospho-L-histidine + Arbutin <=> Protein histidine + Arbutin 6-phosphate (R05132, EC 2.7.1.-). Catalysed by beta-glucoside (arbutin/salicin/cellobiose) PTS system EIICB component: A79E_1046; sugar PTS system EIIA component: A79E_1336.
  Arbutin 6-phosphate => beta-D-Glucose 6-phosphate. Arbutin 6-phosphate + H2O <=> Hydroquinone + beta-D-Glucose 6-phosphate (R05133, EC 3.2.1.86). Catalysed by 6-phospho-beta-glucosidase: A79E_4548, A79E_2874, A79E_2952; 6-phospho-beta-glucosidase: A79E_1277, A79E_1027, A79E_1045, A79E_1527, A79E_3393, A79E_0775, A79E_0858.
  Ethanol => Acetaldehyde. Ethanol + Ubiquinone <=> Acetaldehyde + Ubiquinol (R09479, EC 1.1.5.5). Catalysed by alcohol dehydrogenase (quinone), cytochrome c subunit: A79E_2173.

Modules complete in this genome
  Glycolysis, core module involving three-carbon compounds (M00002)
  Gluconeogenesis, oxaloacetate => fructose-6P (M00003)
  Glycolysis (Embden-Meyerhof pathway), glucose => pyruvate (M00001)
  Pyruvate oxidation, pyruvate => acetyl-CoA (M00307)
